EMBL GEMs Pantoea agglomerans C410P1: Threonine and Lysine Metabolism
Organism: Pantoea agglomerans C410P1
15 reactions and 19 genes.
The model file names no subsystems; reactions are grouped by the subsystem or pathway that their identifiers have in BiGG, VMH, KEGG or MetaCyc, so a group may be only a fragment of its pathway.

1. Aspartate kinase, EC 2.7.2.4
   L-Aspartate + ATP <-> 4-Phospho-L-aspartate + ADP  (cytosol)
   Genes: lysC [WP_022625207_1] or WP_069025510.1 or WP_069025806.1

2. Aspartate-semialdehyde dehydrogenase, EC 1.2.1.11
   L-Aspartate 4-semialdehyde + Nicotinamide adenine dinucleotide phosphate + Phosphate <-> 4-Phospho-L-aspartate + H+ + Nicotinamide adenine dinucleotide phosphate - reduced  (cytosol)
   Genes: WP_022625082.1 or WP_069025465.1

3. L-allo-threonine dehydrogenase, EC 1.1.1.381
   L-Allo-threonine + Nicotinamide adenine dinucleotide phosphate <-> L-2-Amino-3-oxobutanoate + H+ + Nicotinamide adenine dinucleotide phosphate - reduced  (cytosol)
   Genes: WP_010244822.1 or WP_069026623.1

4. Homoserine dehydrogenase (NADPH), EC 1.1.1.3
   L-Homoserine + Nicotinamide adenine dinucleotide phosphate <-> L-Aspartate 4-semialdehyde + H+ + Nicotinamide adenine dinucleotide phosphate - reduced  (cytosol)
   Genes: WP_069025510.1 or WP_069025806.1

5. Dihydrodipicolinate synthase
   L-Aspartate 4-semialdehyde + Pyruvate -> 2,3-Dihydrodipicolinate + H+ + 2 H2O  (cytosol)
   Genes: dapA [WP_010260008_1] or WP_069025317.1

6. Dihydrodipicolinate reductase (NADPH), EC 1.3.1.26
   2,3-Dihydrodipicolinate + H+ + Nicotinamide adenine dinucleotide phosphate - reduced -> Nicotinamide adenine dinucleotide phosphate + 2,3,4,5-Tetrahydrodipicolinate  (cytosol)
   Genes: WP_069025815.1

7. Tetrahydrodipicolinate succinylase, EC 2.3.1.117
   H2O + Succinyl-CoA + 2,3,4,5-Tetrahydrodipicolinate -> Coenzyme A + N-Succinyl-2-L-amino-6-oxoheptanedioate  (cytosol)
   Genes: WP_010671859.1

8. Succinyldiaminopimelate transaminase, EC 2.6.1.17
   2-Oxoglutarate + N-Succinyl-LL-2,6-diaminoheptanedioate <-> L-Glutamate + N-Succinyl-2-L-amino-6-oxoheptanedioate  (cytosol)
   Genes: WP_031593893.1 or WP_069026144.1

9. Homoserine kinase, EC 2.7.1.39
   ATP + L-Homoserine -> ADP + H+ + O-Phospho-L-homoserine  (cytosol)
   Genes: WP_069025807.1

10. Threonine synthase, EC 4.2.3.1
   H2O + O-Phospho-L-homoserine -> Phosphate + L-Threonine  (cytosol)
   Genes: WP_069025808.1

11. Phospho-L-threonine phosphatase (periplasmic), EC 3.1.3
   H2O + L-Threonine O-3-phosphate -> Phosphate + L-Threonine  (periplasm)

12. Succinyl-diaminopimelate desuccinylase, EC 3.5.1.18
   H2O + N-Succinyl-LL-2,6-diaminoheptanedioate -> LL-2,6-Diaminoheptanedioate + Succinate  (cytosol)
   Genes: dapE [WP_010671351_1]

13. Diaminopimelate epimerase, EC 5.1.1.7
   LL-2,6-Diaminoheptanedioate <-> Meso-2,6-Diaminoheptanedioate  (cytosol)
   Genes: dapF [WP_010257326_1]

14. Diaminopimelate decarboxylase, EC 4.1.1.20
   Meso-2,6-Diaminoheptanedioate + H+ -> CO2 + L-Lysine  (cytosol)
   Genes: WP_069025337.1

15. Lysine decarboxylase, EC 4.1.1.18
   H+ + L-Lysine -> 1,5-Diaminopentane + CO2  (cytosol)
   Genes: WP_033756642.1

Genes: WP_022625082.1, WP_069025465.1, lysC, WP_069025510.1, WP_069025806.1, WP_010244822.1, WP_069026623.1, WP_069025337.1, dapF, WP_069025815.1, dapA, WP_069025317.1, WP_069025807.1, WP_033756642.1, dapE, WP_031593893.1, WP_069026144.1, WP_010671859.1, WP_069025808.1